One subsystem of SRR9220802.asm1 (Gibbons-Lab/2021_microbiome_course_data), a genome-scale metabolic model of an organism or community that the file does not name: 6 reactions and 2 genes.
The model file names no subsystems; reactions are grouped by the subsystem or pathway that their identifiers have in BiGG, VMH, KEGG or MetaCyc, so a group may be only a fragment of its pathway.

1. Iron transport from ferric dicitrate via ABC system  periplasm
   ATP [cytosol] + Fe(III)dicitrate [periplasm] + H2O [cytosol] → ADP [cytosol] + Fe(III)dicitrate [cytosol] + H+ [cytosol] + Phosphate [cytosol]
   Genes: k141_10_57

2. Ferric dicitrate chelation
   2 Citrate + Iron (Fe3+) ⇌ Fe(III)dicitrate  (cytosol)
   Genes: none (spontaneous)

3. Ferrypioverdine  Pputida specific  Ton dependent transport
   Ferrypyoverdine P putida KT2440 specific [extracellular space] + H+ [periplasm] → Ferrypyoverdine P putida KT2440 specific [periplasm] + H+ [cytosol]

4. Ferrypyoverdine  dissociation reduction  Pputida specific
   2 Ferrypyoverdine P putida KT2440 specific + Reduced pyrroloquinoline-quinone ⇌ 2 Fe2+ + 2 H+ + Pyrroloquinoline-quinone + 2 Pyoverdine P putida specific  (periplasm)

5. Pyoverdine export system
   ATP [cytosol] + H2O [cytosol] + Pyoverdine P putida specific [periplasm] → ADP [cytosol] + H+ [cytosol] + Phosphate [cytosol] + Pyoverdine P putida specific [extracellular space]
   Genes: k141_16_524

6. Ferripyoverdine complex formation  P putida KT2440 specific
   Iron (Fe3+) + Pyoverdine P putida specific ⇌ Ferrypyoverdine P putida KT2440 specific  (extracellular space)
   Genes: none (spontaneous)

Subsystem: Iron uptake and metabolism